One subsystem of EMBL GEMs Bradyrhizobium elkanii USDA 76, a genome-scale metabolic model of Bradyrhizobium elkanii USDA 76: 3 reactions and 4 genes.
The model file names no subsystems; reactions are grouped by the subsystem or pathway that their identifiers have in BiGG, VMH, KEGG or MetaCyc, so a group may be only a fragment of its pathway.

- D-Fructose 1-phosphate ⇌ Dihydroxyacetone phosphate + D-Glyceraldehyde in the cytosol. D Fructose 1 phosphate D glyceraldehyde 3 phosphate lyase (EC 4.1.2.13), encoded by fba.
- GTP + H+ + D-Mannose 1-phosphate → GDP-D-mannose + Diphosphate in the cytosol. Mannose 1 phosphate guanylyltransferase (EC 2.7.7.13), encoded by JEY66_RS05695 or JEY66_RS00700.
- Nicotinamide adenine dinucleotide + D-Sorbitol → D-Fructose + H+ + Nicotinamide adenine dinucleotide - reduced in the cytosol. D sorbitol dehydrogenase  D fructose producing (EC 1.1.1.15), encoded by JEY66_RS15770.

Subsystem: Fructose and mannose metabolism